2702.453 (emmamglass/bacterialvaginosis_interactions): Nicotinate and nicotinamide metabolism
Organism: Gardnerella vaginalis
8 reactions and 12 genes.
The model file names no subsystems; reactions are grouped by the subsystem or pathway that their identifiers have in BiGG, VMH, KEGG or MetaCyc, so a group may be only a fragment of its pathway.
Identifiers like gvh:HMPREF9231_0670 are KEGG genes, often of other species, which seem to stand in for this genome's matching genes.

- N-Ribosylnicotinamide + H2O => Nicotinamide + beta-D-Ribofuranose + H+ in the cytosol. N-ribosylnicotinamide ribohydrolase (EC 3.2.2.-, 3.2.2.1), encoded by gvh:HMPREF9231_0670 or gvg:HMPREF0421_21146 or gva:HMPREF0424_0577.
- H2O + Nicotinamide <=> NH3 + Niacin in the cytosol. Nicotinamidase (EC 3.5.1.19, 3.5.1.4), encoded by svi:Svir_29250 or tep:TepRe1_1603.
- PPi + Nicotinate ribonucleotide <=> PRPP + Niacin in the cytosol. Nicotinate Phosphoribosyltransferase (EC 2.4.2.11), encoded by aaxa:NCTC10138_01451 or gva:HMPREF0424_0330.
- Nicotinamide ribonucleotide + ATP <=> NAD + PPi in the cytosol. Atp:Nicotinamide-Nucleotide Adenylyltransferase, Nucleus (EC 2.7.7.1, 2.7.7.18), encoded by mul:MUL_3692 or gva:HMPREF0424_1016.
- ATP + NAD <=> NADP + ADP + H+ in the cytosol. Rxnbwi-19.X (EC 2.7.1.23), encoded by gvg:HMPREF0421_20594.
- H2O + Nicotinamide ribonucleotide <=> NH3 + Nicotinate ribonucleotide in the cytosol. Nicotinamide-D-ribonucleotide amidohydrolase (EC 3.5.1.42), encoded by gva:HMPREF0424_1022.
- Nicotinate ribonucleotide + ATP => Deamido-NAD + PPi in the cytosol. Atp:Nicotinamide-Nucleotide Adenylyltransferase, Nucleus (EC 2.7.7.1, 2.7.7.18), encoded by mul:MUL_3692 or gva:HMPREF0424_1016.
- H2O + ATP + L-Glutamine + Deamido-NAD => NAD + PPi + AMP + L-Glutamate + 2 H+ in the cytosol. Nad(+) Synthase (Glutamine-Hydrolysing) (EC 6.3.5.1), encoded by gva:HMPREF0424_0887.